Keratan sulfate degradation in Homo sapiens
Subsystem of Generic genome-scale metabolic model of Homo sapiens (QuantitativeBiology/ai-hackathon-humangem), a genome-scale metabolic model of Homo sapiens. It holds 76 reactions and 13 genes.

1. alpha-L-fucosidase (keratan sulfate I), EC 3.2.1.51
   H2O + keratan sulfate I -> 6-deoxy-L-galactose + keratan sulfate I, degradation product 1  (extracellular)
   Genes: FUCA2 or FUCA1

2. alpha-L-fucosidase (keratan sulfate I), EC 3.2.1.51
   H2O + keratan sulfate I -> 6-deoxy-L-galactose + keratan sulfate I, degradation product 1  (lysosome)
   Genes: FUCA2 or FUCA1

3. aspartylglucosaminidase (keratan sulfate I, degradation product 1), EC 3.5.1.26
   H2O + keratan sulfate I, degradation product 1 -> [protein]-L-asparagine + keratan sulfate I, degradation product 2  (lysosome)
   Genes: AGA

4. endo-beta-N-acetylglucosaminidase (keratan sulfate I, degradation product 2), EC 3.2.1.96
   H2O + keratan sulfate I, degradation product 2 -> keratan sulfate I, degradation product 3 + N-acetylglucosamine  (lysosome)
   Genes: ENGASE

5. N-acetylgalactosamine-6-sulfatase (keratan sulfate I, degradation product 3), EC 3.1.6.4, 3.2.1.18, 3.2.1.23, 3.4.16.5
   H2O + keratan sulfate I, degradation product 3 -> keratan sulfate I, degradation product 4 + N-acetylneuraminate  (lysosome)
   Genes: CTSA and GALNS and GLB1 and NEU1

6. N-acetylgalactosamine-6-sulfatase (keratan sulfate I, degradation product 4), EC 3.1.6.4, 3.2.1.18, 3.2.1.23, 3.4.16.5
   H2O + keratan sulfate I, degradation product 4 -> H+ + keratan sulfate I, degradation product 5 + sulfate  (lysosome)
   Genes: CTSA and GALNS and GLB1 and NEU1

7. N-acetylgalactosamine-6-sulfatase (keratan sulfate I, degradation product 5), EC 3.1.6.4, 3.2.1.18, 3.2.1.23, 3.4.16.5
   2 H2O + keratan sulfate I, degradation product 5 -> 2 galactose + keratan sulfate I, degradation product 6  (lysosome)
   Genes: CTSA and GALNS and GLB1 and NEU1

8. glucosamine (N-acetyl)-6-sulfatase (keratan sulfate I, degradation product 6), EC 3.1.6.14
   H2O + keratan sulfate I, degradation product 6 -> H+ + keratan sulfate I, degradation product 7 + sulfate  (lysosome)
   Genes: GNS

9. beta-N-acetylhexosaminidase (keratan sulfate I, degradation product 7), EC 3.2.1.52
   2 H2O + keratan sulfate I, degradation product 7 -> keratan sulfate I, degradation product 8 + 2 N-acetylglucosamine  (lysosome)
   Genes: HEXB or HEXD or HEXA

10. N-acetylgalactosamine-6-sulfatase (keratan sulfate I, degradation product 8), EC 3.1.6.4, 3.2.1.18, 3.2.1.23, 3.4.16.5
   H2O + keratan sulfate I, degradation product 8 -> galactose + keratan sulfate I, degradation product 9  (lysosome)
   Genes: CTSA and GALNS and GLB1 and NEU1

11. glucosamine (N-acetyl)-6-sulfatase (keratan sulfate I, degradation product 9), EC 3.1.6.14
   H2O + keratan sulfate I, degradation product 9 -> H+ + keratan sulfate I, degradation product 10 + sulfate  (lysosome)
   Genes: GNS

12. beta-N-acetylhexosaminidase (keratan sulfate I, degradation product 10), EC 3.2.1.52
   H2O + keratan sulfate I, degradation product 10 -> keratan sulfate I, degradation product 11 + N-acetylglucosamine  (lysosome)
   Genes: HEXB or HEXD or HEXA

13. N-acetylgalactosamine-6-sulfatase (keratan sulfate I, degradation product 11), EC 3.1.6.4, 3.2.1.18, 3.2.1.23, 3.4.16.5
   H2O + keratan sulfate I, degradation product 11 -> galactose + keratan sulfate I, degradation product 12  (lysosome)
   Genes: CTSA and GALNS and GLB1 and NEU1

14. glucosamine (N-acetyl)-6-sulfatase (keratan sulfate I, degradation product 12), EC 3.1.6.14
   H2O + keratan sulfate I, degradation product 12 -> H+ + keratan sulfate I, degradation product 13 + sulfate  (lysosome)
   Genes: GNS

15. beta-N-acetylhexosaminidase (keratan sulfate I, degradation product 13), EC 3.2.1.52
   H2O + keratan sulfate I, degradation product 13 -> keratan sulfate I, degradation product 14 + N-acetylglucosamine  (lysosome)
   Genes: HEXB or HEXD or HEXA

16. N-acetylgalactosamine-6-sulfatase (keratan sulfate I, degradation product 14), EC 3.1.6.4, 3.2.1.18, 3.2.1.23, 3.4.16.5
   H2O + keratan sulfate I, degradation product 14 -> galactose + keratan sulfate I, degradation product 15  (lysosome)
   Genes: CTSA and GALNS and GLB1 and NEU1

17. glucosamine (N-acetyl)-6-sulfatase (keratan sulfate I, degradation product 15), EC 3.1.6.14
   H2O + keratan sulfate I, degradation product 15 -> H+ + keratan sulfate I, degradation product 16 + sulfate  (lysosome)
   Genes: GNS

18. beta-N-acetylhexosaminidase (keratan sulfate I, degradation product 16), EC 3.2.1.52
   H2O + keratan sulfate I, degradation product 16 -> keratan sulfate I, degradation product 17 + N-acetylglucosamine  (lysosome)
   Genes: HEXB or HEXD or HEXA

19. N-acetylgalactosamine-6-sulfatase (keratan sulfate I, degradation product 17), EC 3.1.6.4, 3.2.1.18, 3.2.1.23, 3.4.16.5
   H2O + keratan sulfate I, degradation product 17 -> galactose + keratan sulfate I, degradation product 18  (lysosome)
   Genes: CTSA and GALNS and GLB1 and NEU1

20. glucosamine (N-acetyl)-6-sulfatase (keratan sulfate I, degradation product 18), EC 3.1.6.14
   H2O + keratan sulfate I, degradation product 18 -> H+ + keratan sulfate I, degradation product 19 + sulfate  (lysosome)
   Genes: GNS

21. beta-N-acetylhexosaminidase (keratan sulfate I, degradation product 19), EC 3.2.1.52
   H2O + keratan sulfate I, degradation product 19 -> keratan sulfate I, degradation product 20 + N-acetylglucosamine  (lysosome)
   Genes: HEXB or HEXD or HEXA

22. N-acetylgalactosamine-6-sulfatase (keratan sulfate I, degradation product 20), EC 3.1.6.4, 3.2.1.18, 3.2.1.23, 3.4.16.5
   H2O + keratan sulfate I, degradation product 20 -> galactose + keratan sulfate I, degradation product 21  (lysosome)
   Genes: CTSA and GALNS and GLB1 and NEU1

23. glucosamine (N-acetyl)-6-sulfatase (keratan sulfate I, degradation product 21), EC 3.1.6.14
   H2O + keratan sulfate I, degradation product 21 -> H+ + keratan sulfate I, degradation product 22 + sulfate  (lysosome)
   Genes: GNS

24. beta-N-acetylhexosaminidase (keratan sulfate I, degradation product 22), EC 3.2.1.52
   H2O + keratan sulfate I, degradation product 22 -> keratan sulfate I, degradation product 23 + N-acetylglucosamine  (lysosome)
   Genes: HEXB or HEXD or HEXA

25. N-acetylgalactosamine-6-sulfatase (keratan sulfate I, degradation product 23), EC 3.1.6.4, 3.2.1.18, 3.2.1.23, 3.4.16.5
   H2O + keratan sulfate I, degradation product 23 -> galactose + keratan sulfate I, degradation product 24  (lysosome)
   Genes: CTSA and GALNS and GLB1 and NEU1

26. glucosamine (N-acetyl)-6-sulfatase (keratan sulfate I, degradation product 24), EC 3.1.6.14
   H2O + keratan sulfate I, degradation product 24 -> H+ + keratan sulfate I, degradation product 25 + sulfate  (lysosome)
   Genes: GNS

27. beta-N-acetylhexosaminidase (keratan sulfate I, degradation product 25), EC 3.2.1.52
   H2O + keratan sulfate I, degradation product 25 -> keratan sulfate I, degradation product 26 + N-acetylglucosamine  (lysosome)
   Genes: HEXB or HEXD or HEXA

28. N-acetylgalactosamine-6-sulfatase (keratan sulfate I, degradation product 26), EC 3.1.6.4, 3.2.1.18, 3.2.1.23, 3.4.16.5
   H2O + keratan sulfate I, degradation product 26 -> galactose + keratan sulfate I, degradation product 27  (lysosome)
   Genes: CTSA and GALNS and GLB1 and NEU1

29. glucosamine (N-acetyl)-6-sulfatase (keratan sulfate I, degradation product 27), EC 3.1.6.14
   H2O + keratan sulfate I, degradation product 27 -> H+ + keratan sulfate I, degradation product 28 + sulfate  (lysosome)
   Genes: GNS

30. beta-N-acetylhexosaminidase (keratan sulfate I, degradation product 28), EC 3.2.1.52
   H2O + keratan sulfate I, degradation product 28 -> keratan sulfate I, degradation product 29 + N-acetylglucosamine  (lysosome)
   Genes: HEXB or HEXD or HEXA

31. N-acetylgalactosamine-6-sulfatase (keratan sulfate I, degradation product 29), EC 3.1.6.4, 3.2.1.18, 3.2.1.23, 3.4.16.5
   H2O + keratan sulfate I, degradation product 29 -> galactose + keratan sulfate I, degradation product 30  (lysosome)
   Genes: CTSA and GALNS and GLB1 and NEU1

32. glucosamine (N-acetyl)-6-sulfatase (keratan sulfate I, degradation product 30), EC 3.1.6.14
   H2O + keratan sulfate I, degradation product 30 -> H+ + keratan sulfate I, degradation product 31 + sulfate  (lysosome)
   Genes: GNS

33. beta-N-acetylhexosaminidase (keratan sulfate I, degradation product 31), EC 3.2.1.52
   H2O + keratan sulfate I, degradation product 31 -> keratan sulfate I, degradation product 32 + N-acetylglucosamine  (lysosome)
   Genes: HEXB or HEXD or HEXA

34. N-acetylgalactosamine-6-sulfatase (keratan sulfate I, degradation product 32), EC 3.1.6.4, 3.2.1.18, 3.2.1.23, 3.4.16.5
   H2O + keratan sulfate I, degradation product 32 -> galactose + keratan sulfate I, degradation product 33  (lysosome)
   Genes: CTSA and GALNS and GLB1 and NEU1

35. glucosamine (N-acetyl)-6-sulfatase (keratan sulfate I, degradation product 33), EC 3.1.6.14
   H2O + keratan sulfate I, degradation product 33 -> H+ + keratan sulfate I, degradation product 34 + sulfate  (lysosome)
   Genes: GNS

36. beta-N-acetylhexosaminidase (keratan sulfate I, degradation product 34), EC 3.2.1.52
   H2O + keratan sulfate I, degradation product 34 -> keratan sulfate I, degradation product 35 + N-acetylglucosamine  (lysosome)
   Genes: HEXB or HEXD or HEXA

37. N-acetylgalactosamine-6-sulfatase (keratan sulfate I, degradation product 35), EC 3.1.6.4, 3.2.1.18, 3.2.1.23, 3.4.16.5
   H2O + keratan sulfate I, degradation product 35 -> galactose + keratan sulfate I, degradation product 36  (lysosome)
   Genes: CTSA and GALNS and GLB1 and NEU1

38. glucosamine (N-acetyl)-6-sulfatase (keratan sulfate I, degradation product 36), EC 3.1.6.14
   H2O + keratan sulfate I, degradation product 36 -> H+ + keratan sulfate I, degradation product 37 + sulfate  (lysosome)
   Genes: GNS

39. beta-N-acetylhexosaminidase (keratan sulfate I, degradation product 37), EC 3.2.1.52
   H2O + keratan sulfate I, degradation product 37 -> keratan sulfate I, degradation product 38 + N-acetylglucosamine  (lysosome)
   Genes: HEXB or HEXD or HEXA

40. N-acetylgalactosamine-6-sulfatase (keratan sulfate I, degradation product 38), EC 3.1.6.4, 3.2.1.18, 3.2.1.23, 3.4.16.5
   H2O + keratan sulfate I, degradation product 38 -> galactose + keratan sulfate I, degradation product 39  (lysosome)
   Genes: CTSA and GALNS and GLB1 and NEU1

41. beta-N-acetylhexosaminidase (keratan sulfate I, degradation product 39), EC 3.2.1.52
   H2O + keratan sulfate I, degradation product 39 -> keratan sulfate I, degradation product 40 + N-acetylglucosamine  (lysosome)
   Genes: HEXB or HEXD or HEXA

42. N-acetylgalactosamine-6-sulfatase (keratan sulfate I, degradation product 40), EC 3.1.6.4, 3.2.1.18, 3.2.1.23, 3.4.16.5
   H2O + keratan sulfate I, degradation product 40 -> galactose + keratan sulfate I, degradation product 41  (lysosome)
   Genes: CTSA and GALNS and GLB1 and NEU1

43. beta-N-acetylhexosaminidase (keratan sulfate I, degradation product 41), EC 3.2.1.52
   H2O + keratan sulfate I, degradation product 41 -> (alpha-D-mannosyl)2-beta-D-mannosyl-N-acetylglucosamine + N-acetylglucosamine  (lysosome)
   Genes: HEXB or HEXD or HEXA

44. beta-N-acetylhexosaminidase (keratan sulfate I, degradation product 36), EC 3.2.1.52
   2 H2O + keratan sulfate I, degradation product 36 -> H+ + keratan sulfate I, degradation product 38 + N-acetylglucosamine + sulfate  (lysosome)
   Genes: HEXB or HEXD or HEXA

45. beta-N-acetylhexosaminidase (keratan sulfate I, degradation product 33), EC 3.2.1.52
   2 H2O + keratan sulfate I, degradation product 33 -> H+ + keratan sulfate I, degradation product 35 + N-acetylglucosamine + sulfate  (lysosome)
   Genes: HEXB or HEXD or HEXA

46. beta-N-acetylhexosaminidase (keratan sulfate I, degradation product 30), EC 3.2.1.52
   2 H2O + keratan sulfate I, degradation product 30 -> H+ + keratan sulfate I, degradation product 32 + N-acetylglucosamine + sulfate  (lysosome)
   Genes: HEXB or HEXD or HEXA

47. beta-N-acetylhexosaminidase (keratan sulfate I, degradation product 27), EC 3.2.1.52
   2 H2O + keratan sulfate I, degradation product 27 -> H+ + keratan sulfate I, degradation product 29 + N-acetylglucosamine + sulfate  (lysosome)
   Genes: HEXB or HEXD or HEXA

48. beta-N-acetylhexosaminidase (keratan sulfate I, degradation product 24), EC 3.2.1.52
   2 H2O + keratan sulfate I, degradation product 24 -> H+ + keratan sulfate I, degradation product 26 + N-acetylglucosamine + sulfate  (lysosome)
   Genes: HEXB or HEXD or HEXA

49. beta-N-acetylhexosaminidase (keratan sulfate I, degradation product 21), EC 3.2.1.52
   2 H2O + keratan sulfate I, degradation product 21 -> H+ + keratan sulfate I, degradation product 23 + N-acetylglucosamine + sulfate  (lysosome)
   Genes: HEXB or HEXD or HEXA

50. beta-N-acetylhexosaminidase (keratan sulfate I, degradation product 18), EC 3.2.1.52
   2 H2O + keratan sulfate I, degradation product 18 -> H+ + keratan sulfate I, degradation product 20 + N-acetylglucosamine + sulfate  (lysosome)
   Genes: HEXB or HEXD or HEXA

51. beta-N-acetylhexosaminidase (keratan sulfate I, degradation product 15), EC 3.2.1.52
   2 H2O + keratan sulfate I, degradation product 15 -> H+ + keratan sulfate I, degradation product 17 + N-acetylglucosamine + sulfate  (lysosome)
   Genes: HEXB or HEXD or HEXA

52. beta-N-acetylhexosaminidase (keratan sulfate I, degradation product 12), EC 3.2.1.52
   2 H2O + keratan sulfate I, degradation product 12 -> H+ + keratan sulfate I, degradation product 14 + N-acetylglucosamine + sulfate  (lysosome)
   Genes: HEXB or HEXD or HEXA

53. beta-N-acetylhexosaminidase (keratan sulfate I, degradation product 9), EC 3.2.1.52
   2 H2O + keratan sulfate I, degradation product 9 -> H+ + keratan sulfate I, degradation product 11 + N-acetylglucosamine + sulfate  (lysosome)
   Genes: HEXB or HEXD or HEXA

54. beta-N-acetylhexosaminidase (keratan sulfate I, degradation product 6), EC 3.2.1.52
   3 H2O + keratan sulfate I, degradation product 6 -> H+ + keratan sulfate I, degradation product 8 + 2 N-acetylglucosamine + sulfate  (lysosome)
   Genes: HEXB or HEXD or HEXA

55. N-acetylgalactosamine-6-sulfatase (keratan sulfate II (core 2-linked)), EC 3.1.6.4, 3.2.1.18, 3.2.1.23, 3.4.16.5
   H2O + keratan sulfate II (core 2-linked) -> keratan sulfate II (core 2-linked), degradation product 1 + N-acetylneuraminate  (lysosome)
   Genes: CTSA and GALNS and GLB1 and NEU1

56. N-acetylgalactosamine-6-sulfatase, EC 3.1.6.4, 3.2.1.18, 3.2.1.23, 3.4.16.5
   H2O + keratan sulfate II (core 2-linked), degradation product 1 -> H+ + keratan sulfate II (core 2-linked), degradation product 2 + sulfate  (lysosome)
   Genes: CTSA and GALNS and GLB1 and NEU1

57. N-acetylgalactosamine-6-sulfatase, EC 3.1.6.4, 3.2.1.18, 3.2.1.23, 3.4.16.5
   2 H2O + keratan sulfate II (core 2-linked), degradation product 2 -> 2 galactose + keratan sulfate II (core 2-linked), degradation product 3  (lysosome)
   Genes: CTSA and GALNS and GLB1 and NEU1

58. glucosamine (N-acetyl)-6-sulfatase, EC 3.1.6.14
   H2O + keratan sulfate II (core 2-linked), degradation product 3 -> H+ + keratan sulfate II (core 2-linked), degradation product 4 + sulfate  (lysosome)
   Genes: GNS

59. beta-N-acetylhexosaminidase (keratan sulfate II), EC 3.2.1.52
   H2O + keratan sulfate II (core 2-linked), degradation product 4 -> keratan sulfate II (core 2-linked), degradation product 5 + N-acetylglucosamine  (lysosome)
   Genes: HEXB or HEXD or HEXA

60. N-acetylgalactosamine-6-sulfatase, EC 3.1.6.4, 3.2.1.18, 3.2.1.23, 3.4.16.5
   H2O + keratan sulfate II (core 2-linked), degradation product 5 -> galactose + keratan sulfate II (core 2-linked), degradation product 6  (lysosome)
   Genes: CTSA and GALNS and GLB1 and NEU1

61. beta-N-acetylhexosaminidase (keratan sulfate II), EC 3.2.1.52
   2 H2O + keratan sulfate II (core 2-linked), degradation product 6 -> H+ + keratan sulfate II (core 2-linked), degradation product 8 + N-acetylglucosamine + sulfate  (lysosome)
   Genes: HEXB or HEXD or HEXA

62. N-acetylgalactosamine-6-sulfatase, EC 3.1.6.4, 3.2.1.18, 3.2.1.23, 3.4.16.5
   H2O + keratan sulfate II (core 2-linked), degradation product 8 -> galactose + keratan sulfate II (core 2-linked), degradation product 9  (lysosome)
   Genes: CTSA and GALNS and GLB1 and NEU1

63. beta-N-acetylhexosaminidase (keratan sulfate II), EC 3.2.1.52
   H2O + keratan sulfate II (core 2-linked), degradation product 9 -> F1alpha + N-acetylglucosamine  (lysosome)
   Genes: HEXB or HEXD or HEXA

64. N-acetylgalactosamine-6-sulfatase (F1alpha), EC 3.1.6.4, 3.2.1.18, 3.2.1.23, 3.4.16.5
   F1alpha + H2O -> core 6 + galactose  (lysosome)
   Genes: CTSA and GALNS and GLB1 and NEU1

65. core 6 hydrolysis
   core 6 + H2O -> N-acetylglucosamine + Tn-antigen  (lysosome)

66. N-Acetylgalactosaminidase, Alpha-, EC 3.2.1.49
   H+ + Tn-antigen + UDP -> UDP-N-acetyl-D-galactosamine + Protein-Linked Serine Or Threonine Residue (O-Glycosylation Site)  (lysosome)
   Genes: NAGA
   Evidence: PMID 2174888, 2551294

67. alpha-N-acetylgalactosaminidase (Tn-antigen), EC 3.2.1.49
   H+ + Tn-antigen + UDP -> [protein]-L-serine + UDP-N-acetyl-D-galactosamine  (lysosome)
   Genes: NAGA

68. glucosamine (N-acetyl)-6-sulfatase, EC 3.1.6.14
   H2O + keratan sulfate II (core 2-linked), degradation product 6 -> H+ + keratan sulfate II (core 2-linked), degradation product 7 + sulfate  (lysosome)
   Genes: GNS

69. beta-N-acetylhexosaminidase (keratan sulfate II), EC 3.2.1.52
   H2O + keratan sulfate II (core 2-linked), degradation product 7 -> keratan sulfate II (core 2-linked), degradation product 8 + N-acetylglucosamine  (lysosome)
   Genes: HEXB or HEXD or HEXA

70. beta-N-acetylhexosaminidase (keratan sulfate II), EC 3.2.1.52
   2 H2O + keratan sulfate II (core 2-linked), degradation product 3 -> H+ + keratan sulfate II (core 2-linked), degradation product 5 + N-acetylglucosamine + sulfate  (lysosome)
   Genes: HEXB or HEXD or HEXA

71. N-acetylgalactosamine-6-sulfatase (keratan sulfate II (core 4-linked)), EC 3.1.6.4, 3.2.1.18, 3.2.1.23, 3.4.16.5
   H2O + keratan sulfate II (core 4-linked) -> keratan sulfate II (core 4-linked), degradation product 1 + N-acetylneuraminate  (lysosome)
   Genes: CTSA and GALNS and GLB1 and NEU1

72. N-acetylgalactosamine-6-sulfatase, EC 3.1.6.4, 3.2.1.18, 3.2.1.23, 3.4.16.5
   H2O + keratan sulfate II (core 4-linked), degradation product 1 -> H+ + keratan sulfate II (core 4-linked), degradation product 2 + sulfate  (lysosome)
   Genes: CTSA and GALNS and GLB1 and NEU1

73. N-acetylgalactosamine-6-sulfatase, EC 3.1.6.4, 3.2.1.18, 3.2.1.23, 3.4.16.5
   2 H2O + keratan sulfate II (core 4-linked), degradation product 2 -> 2 galactose + keratan sulfate II (core 4-linked), degradation product 3  (lysosome)
   Genes: CTSA and GALNS and GLB1 and NEU1

74. glucosamine (N-acetyl)-6-sulfatase, EC 3.1.6.14
   H2O + keratan sulfate II (core 4-linked), degradation product 3 -> H+ + keratan sulfate II (core 4-linked), degradation product 4 + sulfate  (lysosome)
   Genes: GNS

75. beta-N-acetylhexosaminidase (keratan sulfate II), EC 3.2.1.52
   2 H2O + keratan sulfate II (core 4-linked), degradation product 4 -> keratan sulfate II (core 2-linked), degradation product 5 + 2 N-acetylglucosamine  (lysosome)
   Genes: HEXB or HEXD or HEXA

76. beta-N-acetylhexosaminidase (keratan sulfate II), EC 3.2.1.52
   3 H2O + keratan sulfate II (core 4-linked), degradation product 3 -> H+ + keratan sulfate II (core 2-linked), degradation product 5 + 2 N-acetylglucosamine + sulfate  (lysosome)
   Genes: HEXB or HEXD or HEXA